flavin biosynthesis I (bacteria and plants) in Serinicoccus marinus
Subsystem of Serinicoccus-marinus (paromita98/RECONSTRUCTION-OF-GENOME-SCALE-METABOLIC-MODEL), a genome-scale metabolic model of Serinicoccus marinus. It holds 10 reactions and 1 gene.

1. GTP 7,8-8,9-dihydrolase (diphosphate-forming), EC 3.5.4.25
   3 H2O + GTP → PPi + 3 H+ + Formate + 2,5-Diamino-6-(5'-phosphoribosylamino)-4-pyrimidineone  (cytosol)
   Genes: NZ_CP043808_1_2641473_2640247

2. 2,5-Diamino-6-hydroxy-4-(5-phosphoribosylamino)-pyrimidine 2-aminohydrolase, EC 3.5.4.26
   H2O + H+ + 2,5-Diamino-6-(5'-phosphoribosylamino)-4-pyrimidineone → NH3 + 5-Amino-6--5-phosphoribosylaminouracil  (cytosol)

3. 5-amino-6-(5-phosphoribitylamino)uracil:NADP+ 1'-oxidoreductase, EC 1.1.1.193
   NADP + 5-Amino-6--5-phosphoribitylaminouracil ⇌ H+ + NADPH + 5-Amino-6--5-phosphoribosylaminouracil  (cytosol)

4. D-ribulose 5-phosphate formate-lyase (L-3,4-dihydroxybutan-2-one 4-phosphate-forming), EC 4.1.99.12
   D-Ribulose5-phosphate → H+ + Formate + 3-4-dihydroxy-2-butanone4-phosphate  (cytosol)
   Genes: NZ_CP043808_1_2641473_2640247

5. 5-amino-6-(D-ribitylamino)uracil butanedionetransferase, EC 2.5.1.78
   4--1-D-Ribitylamino-5-aminouracil + 3-4-dihydroxy-2-butanone4-phosphate ⇌ 2 H2O + Phosphate + H+ + 6-7-Dimethyl-8--1-D-ribityllumazine  (cytosol)

6. 6,7-Dimethyl-8-(1-D-ribityl)lumazine:6,7-dimethyl-8-(1-D-ribityl)lumazine 2,3-butanediyltransferase, EC 2.5.1.9
   H+ + 2 6-7-Dimethyl-8--1-D-ribityllumazine → Riboflavin + 4--1-D-Ribitylamino-5-aminouracil  (cytosol)

7. ATP:riboflavin 5'-phosphotransferase, EC 2.7.1.26
   Riboflavin + ATP → H+ + ADP + FMN  (cytosol)

8. ATP:FMN adenylyltransferase, EC 2.7.7.2
   ATP + FMN ⇌ PPi + FAD  (cytosol)

9. 2,5-diamino-6-ribitylamino-4(3H)-pyrimidinone 5'-phosphate deaminase, EC 3.5.4.26
   H2O + H+ + 2,5-diamino-6-ribitylamino-4(3H)-pyrimidinone 5'-phosphate → NH3 + 5-Amino-6--5-phosphoribitylaminouracil  (cytosol)

10. pyrimidine phosphatase, EC 3.1.3.104
   H2O + 5-Amino-6--5-phosphoribitylaminouracil → Phosphate + 4--1-D-Ribitylamino-5-aminouracil  (cytosol)